Results_151006_Aerobic_0.25_iMM904_NADcorrected_1127_FTHFLm_Rintala_Aerobic (tlawrence3/Tasmanian-Devil): Quinone Biosynthesis
Organism: Saccharomyces cerevisiae S288C
9 reactions and 9 genes.
The model file names no subsystems; reactions are grouped by the subsystem or pathway that their identifiers have in BiGG, VMH, KEGG or MetaCyc, so a group may be only a fragment of its pathway.

1. S adenosyl L methionine3 hexaprenyl 4 5 dihydroxylate O methyltransferase  mitochondrial, EC 2.1.1.114
   3 Hexaprenyl 4 5 dihydroxybenzoate + S Adenosyl L methionine -> 3 Hexaprenyl 4 hydroxy 5 methoxybenzoate + S Adenosyl L homocysteine + H  (mitochondrion)
   Genes: COQ3 and COQ4 and COQ5 and COQ6 and CAT5 and COQ8 and COQ9

2. 3 Hexaprenyl 4 hydroxy 5 methoxybenzoate decarboxylase  mitochondrial, EC 4.1.1
   3 Hexaprenyl 4 hydroxy 5 methoxybenzoate -> 2 Hexaprenyl 6 methoxyphenol + CO2  (mitochondrion)

3. 2 Hexaprenyl 6 methoxyphenol monooxygenase  mitochondrial
   2 Hexaprenyl 6 methoxyphenol + O2 -> 2 Hexaprenyl 6 methoxy 1 4 benzoquinone + H2O  (mitochondrion)
   Genes: COQ3 and COQ4 and COQ5 and COQ6 and CAT5 and COQ8 and COQ9

4. 2 hexaprenyl 6 methoxy 1 4 benzoquinone methyltransferase  mitochondrial
   2 Hexaprenyl 6 methoxy 1 4 benzoquinone + S Adenosyl L methionine -> 2 hexaprenyl 3 methyl 6 methoxy 1 4 benzoquinone + S Adenosyl L homocysteine + H  (mitochondrion)
   Genes: COQ3 and COQ4 and COQ5 and COQ6 and CAT5 and COQ8 and COQ9

5. 2 hexaprenyl 3 methyl 6 methoxy 1 4 benzoquinone monooxygenase  mitochondrial
   2 hexaprenyl 3 methyl 6 methoxy 1 4 benzoquinone + 0.5 O2 -> 2 hexaprenyl 3 methyl 5 hydroxy 6 methoxy 1 4 benzoquinone  (mitochondrion)
   Genes: COQ3 and COQ4 and COQ5 and COQ6 and CAT5 and COQ8 and COQ9

6. 2 hexaprenyl 3 methyl 5 hydroxy 6 methoxy 1 4 benzoquinone methyltransferase  mitochondrial
   2 hexaprenyl 3 methyl 5 hydroxy 6 methoxy 1 4 benzoquinone + S Adenosyl L methionine -> S Adenosyl L homocysteine + H + Ubiquinone_6  (mitochondrion)
   Genes: COQ3 and COQ4 and COQ5 and COQ6 and CAT5 and COQ8 and COQ9

7. 3 Hexaprenyl 4 5 dihydroxybenzoate hydroxylase  mitochondrial
   3 Hexaprenyl 4 hydroxybenzoate + 0.5 O2 -> 3 Hexaprenyl 4 5 dihydroxybenzoate  (cytosol)

8. Trans pentaprenyltranstransferase  mitochondrial, EC 2.5.1.-
   Isopentenyl_diphosphate + all trans Pentaprenyl diphosphate -> all trans Hexaprenyl diphosphate + Diphosphate  (mitochondrion)
   Genes: COQ1

9. Hydroxybenzoate octaprenyltransferase  mitochondrial, EC 2.5.1.39
   4_Hydroxybenzoate + all trans Hexaprenyl diphosphate -> 3 Hexaprenyl 4 hydroxybenzoate + Diphosphate  (mitochondrion)
   Genes: COQ2

Genes: COQ3, COQ4, COQ5, COQ6, CAT5, COQ8, COQ9, COQ2, COQ1